Path2Models BMID000000140541: Biotin metabolism
Organism: Baumannia cicadellinicola subsp. Homalodisca coagulata
18 reactions and 14 genes.
The model assigns no subsystems; reactions are grouped by the KEGG pathway of their KEGG reaction, so a group may be only a fragment of its pathway. Arrows are two-way because the pipeline did not curate directions.

- H(+) + AMP + Holo-[carboxylase] ⇌ biotinyl-5'-AMP + Apo-[carboxylase] in the intracellular. Biotinyl-5'-AMP:apo-[carboxylase] ligase (AMP-forming) (EC 6.3.4.10, 6.3.4.11, 6.3.4.15, 6.3.4.9), encoded by BCI_0505.
- H(+) + ATP + biotin ⇌ diphosphate(3-) + biotinyl-5'-AMP in the intracellular. biotin:CoA ligase (AMP-forming) (EC 6.2.1.11, 6.3.4.10, 6.3.4.11, 6.3.4.15, 6.3.4.9), encoded by BCI_0505.
- diphosphate(3-) + AMP + pimeloyl-CoA(5-) ⇌ CoA + pimelate(2-) + ATP in the intracellular. 6-Carboxyhyxanoate:CoA ligase (AMP-forming) (EC 6.2.1.14), encoded by MetaCyc_GI6Q_247_MONOMER.
- 3 H(+) + dethiobiotin(1-) + ADP + phosphate ⇌ 7,8-diaminononanoate cation + CO(2) + ATP in the intracellular. 7,8-Diaminononanoate:carbon-dioxide cyclo-ligase (EC 6.3.3.3), encoded by BCI_0249 or MetaCyc_GI6Q_249_MONOMER.
- H(+) + L-alanine zwitterion + pimeloyl-CoA(5-) ⇌ 8-amino-7-oxononanoic acid zwitterion + CoA + CO(2) in the intracellular. 6-Carboxyhexanoyl-CoA:L-alanine C-carboxyhexanoyltransferase (decarboxylating) (EC 2.3.1.47), encoded by BCI_0247 or MetaCyc_GI6Q_247_MONOMER.
- 8-amino-7-oxononanoic acid zwitterion + S-adenosyl-L-methionine ⇌ 7,8-diaminononanoate cation + S-adenosyl-4-methylthio-2-oxobutanoate in the intracellular. S-Adenosyl-L-methionine:8-amino-7-oxononanoate aminotransferase (EC 2.6.1.62), encoded by BCI_0245 or MetaCyc_GI6Q_245_MONOMER.
- 8-amino-7-oxononanoic acid zwitterion + CO(2) + holo-[acyl-carrier protein] ⇌ Pimelyl-[acyl-carrier protein] + L-alanine zwitterion in the intracellular. RXN-11484.c (EC 2.3.1.47), encoded by BCI_0247.
- Pimelyl-[acyl-carrier protein] + methanol ⇌ Pimelyl-[acyl-carrier protein] methyl ester + H2O in the intracellular. pimelyl-[acyl-carrier protein] methyl ester hydrolase (EC 3.1.1.85), encoded by BCI_0485.
- H(+) + NADPH + Enoylpimeloyl-[acp] methyl ester ⇌ Pimelyl-[acyl-carrier protein] methyl ester + NADP(+) in the intracellular. pimelyl-[acyl-carrier protein]-methyl-ester:NADP+ oxidoreductase (EC 1.3.1.10), encoded by BCI_0296.
- H(+) + NADPH + 3-Ketoglutaryl-[acp] methyl ester ⇌ NADP(+) + 3-Hydroxyglutaryl-[acp] methyl ester in the intracellular. 3-hydroxyglutaryl-[acp]-methyl-ester:NADP+ oxidoreductase (EC 1.1.1.100), encoded by BCI_0434.
- H2O + Enoylglutaryl-[acp] methyl ester ⇌ 3-Hydroxyglutaryl-[acp] methyl ester in the intracellular. 3-hydroxyglutaryl-[acp]-methyl-ester hydro-lyase (EC 4.2.1.59), encoded by BCI_0537.
- H(+) + NADPH + Enoylglutaryl-[acp] methyl ester ⇌ NADP(+) + Glutaryl-[acp] methyl ester in the intracellular. glutaryl-[acp]-methyl-ester:NADP+ oxidoreductase (EC 1.3.1.10), encoded by BCI_0296.
- CO(2) + holo-[acyl-carrier protein] + 3-Ketopimeloyl-[acp] methyl ester ⇌ carboxyacetyl-[acyl-carrier protein] + Glutaryl-[acp] methyl ester in the intracellular. glutaryl-[acp]-methyl-ester:malonyl-[acyl-carrier protein] C-acyltransferase (decarboxylating) (EC 2.3.1.179, 2.3.1.41), encoded by BCI_0362.
- H(+) + S-adenosyl-L-homocysteine + Malonyl-[acp] methyl ester ⇌ S-adenosyl-L-methionine + carboxyacetyl-[acyl-carrier protein] in the intracellular. S-adenosyl-L-methionine:malonyl-CoA O-methyltransferase (EC 2.1.1.197), encoded by BCI_0248.
- 2 H(+) + dethiobiotin(1-) + 2 S-adenosyl-L-methionine + 2 e(-) + a sulfur acceptor ⇌ biotin + 2 5'-deoxyadenosine + 2 L-methionine zwitterion in the intracellular. dethiobiotin:sulfur sulfurtransferase (EC 2.8.1.6), encoded by BCI_0246.
- CO(2) + holo-[acyl-carrier protein] + 3-Ketoglutaryl-[acp] methyl ester ⇌ carboxyacetyl-[acyl-carrier protein] + Malonyl-[acp] methyl ester in the intracellular. malonyl-[acyl-carrier protein]-methyl-ester:malonyl-[acyl-carrier protein] C-acyltransferase (EC 2.3.1.179, 2.3.1.41), encoded by BCI_0362.
- H(+) + NADPH + 3-Ketopimeloyl-[acp] methyl ester ⇌ NADP(+) + 3-Hydroxypimeloyl-[acp] methyl ester in the intracellular. 3-hydroxypimeloyl-[acp]-methyl-ester:NADP+ oxidoreductase (EC 1.1.1.100), encoded by BCI_0434.
- H2O + Enoylpimeloyl-[acp] methyl ester ⇌ 3-Hydroxypimeloyl-[acp] methyl ester in the intracellular. 3-hydroxypimeloyl-[acp]-methyl-ester hydro-lyase (EC 4.2.1.59), encoded by BCI_0537.

Genes: BCI_0505, BCI_0246, BCI_0249, MetaCyc_GI6Q_249_MONOMER, BCI_0245, MetaCyc_GI6Q_245_MONOMER, BCI_0247, MetaCyc_GI6Q_247_MONOMER, BCI_0485, BCI_0248, BCI_0434, BCI_0537, BCI_0296, BCI_0362